Purine conversions in an organism or community that the file does not name
Subsystem of MEintmetabat2538Balanced (celawson87/reverseEcology), a genome-scale metabolic model of an organism or community that the file does not name. It holds 4 reactions and 2 genes.

reaction | equation | compartment | EC | gene rule | PMID
GMP:pyrophosphate phosphoribosyltransferase | PPi + GMP -> Guanine + PRPP | cytoplasm | 2.4.2.7, 2.4.2.8, 2.4.2.22 | kb|g.236108.CDS.2 | -
IMP:pyrophosphate phosphoribosyltransferase | PPi + IMP -> PRPP + HYXN | cytoplasm | 2.4.2.8 | kb|g.236108.CDS.2 | -
dGTP triphosphohydrolase | H2O + dGTP <-> H+ + Deoxyguanosine + Triphosphate | cytoplasm | 3.1.5.1 | kb|g.236108.CDS.973 | -
XMP:pyrophosphate phosphoribosyltransferase | PPi + XMP -> PRPP + XAN | cytoplasm | 2.4.2.22, 2.4.2.8 | kb|g.236108.CDS.2 | -

Genes: kb|g.236108.CDS.2, kb|g.236108.CDS.973